2-deoxy-D-ribose degradation I in an organism or community that the file does not name
Subsystem of GCA_014931415.1 (dienerlab/2026_strain_course), a genome-scale metabolic model of an organism or community that the file does not name. It holds 4 reactions and 2 genes.

1. butanal:NAD+ oxidoreductase (CoA-acylating) (rxn00869_c0), EC 1.2.1.10
   NAD + CoA + Butanal <=> H+ + NADH + Butyryl-CoA  (cytosol)

2. Deoxyribokinase (rxn01987_c0), EC 2.7.1.229
   ATP + Thyminose => H+ + ADP + deoxyribose-5-phosphate  (cytosol)
   Genes: CP063121_1_351

3. 2-deoxy-D-ribose-5-phosphate acetaldehyde-lyase (D-glyceraldehyde-3-phosphate-forming) (rxn00784_c0), EC 4.1.2.4
   deoxyribose-5-phosphate <=> Acetaldehyde + Glyceraldehyde3-phosphate  (cytosol)
   Genes: CP063121_1_353

4. acetaldehyde:NAD+ oxidoreductase (CoA-acetylating) (rxn00171_c0), EC 1.2.1.10
   NAD + CoA + Acetaldehyde <=> H+ + NADH + Acetyl-CoA  (cytosol)

Genes: CP063121_1_353, CP063121_1_351